Caccosoma_faecigallinarum_corn_gapFilled_adapted (ParkinsonLab/Chicken_microbiome): D-galactose degradation I (Leloir pathway)
Organism: an organism or community that the file does not name
14 reactions and 5 genes.

1. UDPglucose 4-epimerase (rxn00214_c0), EC 5.1.3.2
   UDP-glucose <=> UDP-galactose  (cytosol)
   Genes: k141_160_5455_4448
   MetaNetX MNXR105057

2. UDPglucose:alpha-D-galactose-1-phosphate uridylyltransferase (rxn00701_c0), EC 2.7.7.12
   UDP-glucose + D-Galactose 1-phosphate <=> UDP-galactose + Glucose-1-phosphate  (cytosol)
   Genes: k141_196_16996_15920
   MetaNetX MNXR105090

3. alpha-D-Glucose 1-phosphate 1,6-phosphomutase (rxn00704_c0), EC 5.4.2.2, 2.7.5.1
   Glucose-1-phosphate <=> D-glucose-6-phosphate  (cytosol)
   Genes: k141_112_18612_17185
   KEGG R08639; MetaNetX MNXR102548

4. alpha-D-glucose 1,6-phosphomutase (rxn12204_c0), EC 5.4.2.2, 2.7.5.1
   Glucose-1-phosphate <=> beta-D-Glucose 6-phosphate  (cytosol)
   Genes: k141_112_18612_17185

5. UDP-N-acetyl-D-glucosamine 4-epimerase (rxn00295_c0), EC 5.1.3.7
   UDP-N-acetylglucosamine <=> UDP-N-acetyl-D-galactosamine  (cytosol)
   Genes: k141_160_5455_4448
   KEGG R00418; MetaNetX MNXR105027

6. D-Ribose 1,5-phosphomutase (rxn00778_c0), EC 5.4.2.7, 2.7.5.6
   Ribose 1-phosphate <=> ribose-5-phosphate  (cytosol)
   Genes: k141_112_18612_17185 or k141_210_156_1322
   MetaNetX MNXR106810

7. D-glucose 1-epimerase (rxn01171_c0), EC 5.1.3.3
   D-Glucose <=> beta-D-Glucose  (cytosol)

8. dTDPglucose 4-epimerase (rxn02138_c0), EC 5.1.3.2
   dTDPglucose <=> dTDP-galactose  (cytosol)
   Genes: k141_160_5455_4448
   KEGG R02984; MetaNetX MNXR107867

9. alpha-D-Hexose 1-phosphate 1,6-phosphomutase (rxn02379_c0), EC 5.4.2.2, 2.7.5.1
   alpha-D-Hexose 1-phosphate <=> alpha-D-Hexose 6-phosphate  (cytosol)
   Genes: k141_112_18612_17185
   KEGG R03319; MetaNetX MNXR108091

10. aldose-1-epimerase (rxn08582_c0), EC 5.1.3.3
   beta D-Galactose <=> Galactose  (cytosol)
   MetaNetX MNXR99987

11. ATP:D-galactose 1-phosphotransferase (rxn00808_c0), EC 2.7.1.6
   ATP + Galactose => ADP + H+ + D-Galactose 1-phosphate  (cytosol)
   Genes: k141_206_11050_12141
   KEGG R01092; MetaNetX MNXR99985

12. D-Ribose 1,5-phosphomutase (rxn15115_c0), EC 5.4.2.7, 2.7.5.6
   Ribose 1-phosphate <=> alpha-D-Ribose 5-phosphate  (cytosol)
   Genes: k141_112_18612_17185 or k141_210_156_1322

13. ATP:D-galactose 1-phosphotransferase (rxn15120_c0), EC 2.7.1.6
   ATP + beta D-Galactose => ADP + H+ + D-Galactose 1-phosphate  (cytosol)
   Genes: k141_206_11050_12141

14. ATP:D-galactose 1-phosphotransferase (rxn15121_c0), EC 2.7.1.6
   ATP + alpha-D-Galactose => ADP + H+ + D-Galactose 1-phosphate  (cytosol)
   Genes: k141_206_11050_12141